Glycine, serine, alanine, and threonine metabolism in Slackia exigua ATCC 700122
Subsystem of EMBL GEMs Slackia exigua ATCC 700122, a genome-scale metabolic model of Slackia exigua ATCC 700122. It holds 3 reactions and 2 genes.
The model file names no subsystems; reactions are grouped by the subsystem or pathway that their identifiers have in BiGG, VMH, KEGG or MetaCyc, so a group may be only a fragment of its pathway.

reaction | equation | compartment | EC | gene rule | PMID
HSDx | L-Homoserine + Nicotinamide adenine dinucleotide ⇌ L-Aspartate 4-semialdehyde + H+ + Nicotinamide adenine dinucleotide - reduced | cytosol | 1.1.1.3 | DYE55_RS05995 [WP_006362620_1] | -
THRA2i: L-allo-Threonine Aldolase | L-Allo-threonine → Acetaldehyde + Glycine | cytosol | 4.1.2.5 | glyA [WP_006362116_1] | -
THRAi: Threonine aldolase | L-Threonine → Acetaldehyde + Glycine | cytosol | 4.1.2.5 | glyA [WP_006362116_1] | -

Genes: DYE55_RS05995, glyA